# Cardiolipin Biosynthesis CL(i-12:0/i-18:0/18:2(9Z,11Z)/i-16:0) (SMP0053011, PW053919)

Organism: Homo sapiens
Category: Disease

## Description
Cardiolipin (CL) is an important component of the inner mitochondrial membrane where it constitutes about 20% of the total lipid composition. It is essential for the optimal function of numerous enzymes that are involved in mitochondrial energy metabolism. (Wikipedia) Cardiolipin biosynthesis occurs mainly in the mitochondria, but there also exists an alternative synthesis route for CDP-diacylglycerol that takes place in the endoplasmic reticulum. This second route may supplement this pathway. All membrane-localized enzymes are coloured dark green in the image. First, dihydroxyacetone phosphate (or glycerone phosphate) from glycolysis is used by the cytosolic enzyme glycerol-3-phosphate dehydrogenase [NAD(+)] to synthesize sn-glycerol 3-phosphate. Second, the mitochondrial outer membrane enzyme glycerol-3-phosphate acyltransferase esterifies an acyl-group to the sn-1 position of sn-glycerol 3-phosphate to form 1-acyl-sn-glycerol 3-phosphate (lysophosphatidic acid or LPA). Third, the enzyme 1-acyl-sn-glycerol-3-phosphate acyltransferase converts LPA into phosphatidic acid (PA or 1,2-diacyl-sn-glycerol 3-phosphate) by esterifying an acyl-group to the sn-2 position of the glycerol backbone. PA is then transferred to the inner mitochondrial membrane to continue cardiolipin synthesis. Fourth, magnesium-dependent phosphatidate cytidylyltransferase catalyzes the conversion of PA into CDP-diacylglycerol. Fifth, CDP-diacylglycerol--glycerol-3-phosphate 3-phosphatidyltransferase synthesizes phosphatidylglycerophosphate (PGP). Sixth, phosphatidylglycerophosphatase and protein-tyrosine phosphatase dephosphorylates PGP to form phosphatidylglycerol (PG). Last, cardiolipin synthase catalyzes the synthesis of cardiolipin by transferring a phosphatidyl group from a second CDP-diacylglycerol to PG. It requires a divalent metal cation cofactor. Newly synthesized cardiolipins undergo remodeling, a process carried out by the enzyme tafazzin. A mutated tafazzin gene disrupts this post-synthetic remodeling and causes Barth syndrome (BTHS), an X-linked human disease (PMID: 16973164). BTHS patients seem to lack acyl specificity and consequently, many potential cardiolipin species can exist (PMID: 16226238).

## Reactions and transport
1. NADH + Dihydroxyacetone phosphate + Hydrogen Ion => NAD + Glycerol 3-phosphate; catalyst: Glycerol-3-phosphate dehydrogenase [NAD(+)], cytoplasmic (GPD1)
2. Isododecanoyl-CoA + Glycerol 3-phosphate => Coenzyme A + LPA(i-12:0/0:0); catalyst: Glycerol-3-phosphate acyltransferase 1, mitochondrial (GPAM)
3. LPA(i-12:0/0:0) + Isooctadecanoyl-CoA => Coenzyme A + PA(i-12:0/i-18:0); catalyst: 1-acyl-sn-glycerol-3-phosphate acyltransferase epsilon (AGPAT5)
4. Cytidine triphosphate + PA(i-12:0/i-18:0) => CDP-DG(i-12:0/i-18:0) + Pyrophosphate; catalyst: Phosphatidate cytidylyltransferase 2 (CDS2); EC 2.7.7.41
5. CDP-DG(i-12:0/i-18:0) + Glycerol 3-phosphate => Cytidine monophosphate + PGP(i-12:0/i-18:0); catalyst: CDP-diacylglycerol--glycerol-3-phosphate 3-phosphatidyltransferase, mitochondrial (PGS1); EC 2.7.8.5
6. Water + PGP(i-12:0/i-18:0) => PG(i-12:0/i-18:0) + Phosphate; catalyst: Phosphatidylglycerophosphatase and protein-tyrosine phosphatase 1 (PTPMT1)
7. CDP-DG(18:2(9Z,11Z)/i-16:0) + PG(i-12:0/i-18:0) => Cytidine monophosphate + CL(i-12:0/i-18:0/18:2(9Z,11Z)/i-16:0); catalyst: Cardiolipin synthase (CRLS1)

## Linked pathways
Glycolysis via Dihydroxyacetone phosphate

## Proteins
Phosphatidate cytidylyltransferase 2 (CDS2, O95674); Cardiolipin synthase (CRLS1, Q9UJA2); CDP-diacylglycerol--glycerol-3-phosphate 3-phosphatidyltransferase, mitochondrial (PGS1, Q32NB8); Glycerol-3-phosphate acyltransferase 1, mitochondrial (GPAM, Q9HCL2); Glycerol-3-phosphate dehydrogenase [NAD(+)], cytoplasmic (GPD1, P21695); Phosphatidylglycerophosphatase and protein-tyrosine phosphatase 1 (PTPMT1, Q8WUK0); 1-acyl-sn-glycerol-3-phosphate acyltransferase epsilon (AGPAT5, Q9NUQ2)

## Metabolites
CDP-DG(18:2(9Z,11Z)/i-16:0); CDP-DG(i-12:0/i-18:0); CL(i-12:0/i-18:0/18:2(9Z,11Z)/i-16:0); Coenzyme A; Cytidine monophosphate; Cytidine triphosphate; Dihydroxyacetone phosphate; Glycerol 3-phosphate; Hydrogen Ion; Isododecanoyl-CoA; Isooctadecanoyl-CoA; LPA(i-12:0/0:0); NAD; NADH; PA(i-12:0/i-18:0); PG(i-12:0/i-18:0); PGP(i-12:0/i-18:0); Phosphate; Pyrophosphate; Water

## References
PMID 16678169, PMID 21173190, PMID 22409430, PMID 18238778, PMID 16460752, PMID 24549054, PMID 7772607, PMID 14702039, PMID 17974005